1703345.0 (lanl/friendlyNets): glycine biosynthesis II
Organism: Niastella vici
3 reactions.
The model file names no subsystems; reactions are grouped by the subsystem or pathway that their identifiers have in BiGG, VMH, KEGG or MetaCyc, so a group may be only a fragment of its pathway.

reaction | equation | compartment | EC | gene rule | PMID
rxn25042_c0: RXN-8629 | DIHYDROLIPOYL-GCVH + NAD -> PROTEIN-LIPOYLLYSINE + NADH + H+ | cytosol | 1.8.1.4 | - | -
rxn19764_c0: glycine:H-protein-lipoyllysine oxidoreductase (decarboxylating, acceptor-amino-methylating) | Glycine + H+ + PROTEIN-LIPOYLLYSINE -> CO2 + AMINOMETHYLDIHYDROLIPOYL-GCVH | cytosol | 1.4.4.2 | - | -
rxn19766_c0: [protein]-8-S-aminomethyldihydrolipoyllysine:tetrahydrofolate aminomethyltransferase (ammonia-forming) | AMINOMETHYLDIHYDROLIPOYL-GCVH + Tetrahydrofolate -> NH3 + 5-10-Methylenetetrahydrofolate + DIHYDROLIPOYL-GCVH | cytosol | 2.1.2.10 | - | -